EMBL GEMs Cloacibacillus evryensis DSM 19522: Lipids
Organism: Cloacibacillus evryensis DSM 19522
6 reactions and 3 genes.
The model file names no subsystems; reactions are grouped by the subsystem or pathway that their identifiers have in BiGG, VMH, KEGG or MetaCyc, so a group may be only a fragment of its pathway.

- Acetyl-CoA + Decanoyl CoA <-> 3-Oxododecanoyl-CoA + CoA in the cytosol. Acetyl CoA C acyltransferase  decanoyl CoA (EC 2.3.1.16), no gene assigned.
- Acetyl-CoA + Dodecanoyl CoA n C120CoA <-> 3-Oxotetradecanoyl-CoA + CoA in the cytosol. Acetyl CoA C acyltransferase  dodecanoyl CoA, no gene assigned.
- O2 + 2 2-Methylbutanoyl-CoA -> 2 H2O + 2 Trans-2-Methylbut-2-enoyl-CoA in the cytosol. Acyl CoA dehydrogenase  2 methylbutnoyl CoA (EC 1.3.99.2), encoded by CLOEV_RS08810 [WP_034443239_1].
- NAD+ + Decanoyl CoA <-> Trans-Dec-2-enoyl-CoA + H+ + NADH in the cytosol. Acyl CoA dehydrogenase  decanoyl CoA (EC 1.1.1, 1.3.99.3), encoded by CLOEV_RS08810 [WP_034443239_1].
- NAD+ + Dodecanoyl CoA n C120CoA <-> H+ + NADH + Trans Dodec 2 enoyl CoA in the cytosol. Acyl CoA dehydrogenase  dodecanoyl CoA, encoded by CLOEV_RS08810 [WP_034443239_1].
- Acetyl-CoA + 17 H+ + 6 Malonyl-CoA + 12 NADPH -> 6 CO2 + 7 CoA + 5 H2O + 12 NADP+ + Tetradecanoate (n-C14:0) in the cytosol. B-ketoacyl synthetase (n-C14:0) (EC 2.3.1.41), encoded by CLOEV_RS05610 [WP_008711257_1] and fabF [WP_008711267_1].